Threonine and Lysine Metabolism in an organism or community that the file does not name
Subsystem of ModelinRefCondition_4r5au (SystemsBioinformatics/cbmpy), a genome-scale metabolic model of an organism or community that the file does not name. It holds 10 reactions.
The model file names no subsystems; reactions are grouped by the subsystem or pathway that their identifiers have in BiGG, VMH, KEGG or MetaCyc, so a group may be only a fragment of its pathway.

reaction | equation | compartment | EC | gene rule | PMID
HSK: homoserine kinase | ATP + L-Homoserine → ADP + H+ + O-Phospho-L-homoserine | cytosol | 2.7.1.39 | - | -
THRS: threonine synthase | H2O + O-Phospho-L-homoserine → Phosphate + L-Threonine | cytosol | 4.2.3.1 | - | -
SDPDS: succinyl-diaminopimelate desuccinylase | H2O + N-Succinyl-LL-2,6-diaminoheptanedioate → LL-2,6-Diaminoheptanedioate + Succinate | cytosol | 3.5.1.18 | - | -
DAPE: diaminopimelate epimerase | LL-2,6-Diaminoheptanedioate ⇌ meso-2,6-Diaminoheptanedioate | cytosol | 5.1.1.7 | - | -
DAPDC: diaminopimelate decarboxylase | H+ + meso-2,6-Diaminoheptanedioate → CO2 + L-Lysine | cytosol | 4.1.1.20 | - | -
LYSDC: lysine decarboxylase | H+ + L-Lysine → CO2 + 1,5-Diaminopentane | cytosol | 4.1.1.18 | - | -
SDPTA: succinyldiaminopimelate transaminase | 2-Oxoglutarate + N-Succinyl-LL-2,6-diaminoheptanedioate ⇌ L-Glutamate + N-Succinyl-2-L-amino-6-oxoheptanedioate | cytosol | 2.6.1.17 | - | -
DHDPS: dihydrodipicolinate synthase | Pyruvate + L-Aspartate 4-semialdehyde → H+ + 2 H2O + 2,3-Dihydrodipicolinate | cytosol | - | - | -
DHDPRy: dihydrodipicolinate reductase (NADPH) | H+ + NADPH + 2,3-Dihydrodipicolinate → NADP+ + 2,3,4,5-Tetrahydrodipicolinate | cytosol | 1.3.1.26 | - | -
THDPS: tetrahydrodipicolinate succinylase | H2O + 2,3,4,5-Tetrahydrodipicolinate + Succinyl-CoA → CoA + N-Succinyl-2-L-amino-6-oxoheptanedioate | cytosol | 2.3.1.117 | - | -